One subsystem of Microcystis_SEED_model (TZhang-ui/cyanobacteria-thermal-boundaries), a genome-scale metabolic model of an organism or community that the file does not name: 3 reactions.
The model file names no subsystems; reactions are grouped by the subsystem or pathway that their identifiers have in BiGG, VMH, KEGG or MetaCyc, so a group may be only a fragment of its pathway.

1. RXN-13441
   H+ + Malonyl-CoA + alpha-Linolenoyl-CoA ⇌ CoA + CO2 + (11Z,14Z,17Z)-3-oxoeicosatrienoyl-CoA  (cytosol_0)
   Genes: unknown gene

2. RXN-13001, EC 4.2.1.134
   (3R)-hydroxy-(11Z,14Z,17Z)-eicosatrienoyl-CoA ⇌ H2O + (2E,11Z,14Z,17Z)-eicosatetraenoyl-CoA  (cytosol_0)
   Genes: unknown gene

3. RXN-12997
   NADH + H+ + (2E,11Z,14Z,17Z)-eicosatetraenoyl-CoA ⇌ NAD + (11Z,14Z,17Z)-eicosa-11,14,17-trienoyl-CoA  (cytosol_0)
   Genes: unknown gene

Subsystem: icosapentaenoate biosynthesis V (8-desaturase, lower eukaryotes)